One subsystem of . (ModelSEED/MicrobiomeNotebooks), a genome-scale metabolic model of Amedibacillus dolichus DSM 3991: 10 reactions and 8 genes.
The model file names no subsystems; reactions are grouped by the subsystem or pathway that their identifiers have in BiGG, VMH, KEGG or MetaCyc, so a group may be only a fragment of its pathway.

1. UTP:D-Tagatose 6-phosphate 1-phosphotransferase, EC 2.7.1.11
   UTP + D-Tagatose 6-phosphate → UDP + H+ + D-Tagatose 1,6-biphosphate  (cytosol)
   Genes: OAGBLH_09255

2. ATP:D-tagatose-6-phosphate 1-phosphotransferase, EC 2.7.1.11, 2.7.1.144, 2.7.1.56
   ATP + D-Tagatose 6-phosphate ⇌ ADP + H+ + D-Tagatose 1,6-biphosphate  (cytosol)
   Genes: OAGBLH_09255

3. ITP:D-Tagatose 6-phosphate 1-phosphotransferase, EC 2.7.1.11
   ITP + D-Tagatose 6-phosphate ⇌ H+ + IDP + D-Tagatose 1,6-biphosphate  (cytosol)
   Genes: OAGBLH_09255

4. CTP:D-Tagatose 6-phosphate 1-phosphotransferase, EC 2.7.1.11
   CTP + D-Tagatose 6-phosphate → H+ + CDP + D-Tagatose 1,6-biphosphate  (cytosol)
   Genes: OAGBLH_09255

5. Stachyose fructohydrolase, EC 3.2.1.26
   H2O + Stachyose ⇌ D-Fructose + Manninotriose  (cytosol)
   Genes: OAGBLH_07700 or OAGBLH_09070

6. UDPglucose 4-epimerase, EC 5.1.3.2
   UDP-glucose ⇌ UDP-galactose  (cytosol)
   Genes: OAGBLH_01670 or OAGBLH_07045

7. sucrose glucohydrolase, EC 3.2.1.10, 3.2.1.20, 3.2.1.48
   H2O + Sucrose → D-Glucose + D-Fructose  (cytosol)
   Genes: OAGBLH_07700 or OAGBLH_09070

8. N-Acetyl-D-galactosamine 6-phosphate amidohydrolase, EC 3.5.1.25
   H2O + N-Acetyl-D-galactosamine 6-phosphate ⇌ Acetate + D-Galactosamine 6-phosphate  (cytosol)
   Genes: OAGBLH_07610 or OAGBLH_09760

9. Raffinose fructohydrolase, EC 3.2.1.26
   H2O + Melitose → D-Fructose + Melibiose  (cytosol)
   Genes: OAGBLH_07700 or OAGBLH_09070

10. Lactose 6-phosphate 6-phosphogalactohydrolase, EC 3.2.1.85
   H2O + Lactose-6-phosphate → beta-D-Glucose + 6-Phospho-D-galactose  (cytosol)
   Genes: OAGBLH_07195

Subsystem: Galactose metabolism